C5-Branched dibasic acid metabolism - Pseudomonas sp. HN11
KEGG pathway pshn00660
Organism: Pseudomonas sp. HN11 (Prokaryotes > Bacteria > other Gammaproteobacteria > Pseudomonas)
Projected from a reference pathway through KEGG orthologs, so not all of it need apply to this organism.
Only part of this genome's gene assignments is listed here.
Class: Metabolism > Carbohydrate metabolism

## Reactions
- (R)-2-Methylmalate <=> 2-Methylmaleate. (R)-2-Methylmalate <=> 2-Methylmaleate + H2O (R03896, EC 4.2.1.35). Catalysed by 3-isopropylmalate/(R)-2-methylmalate dehydratase small subunit: leuD (LVW35_19040).
- 2-Methylmaleate <=> D-erythro-3-Methylmalate. 2-Methylmaleate + H2O <=> D-erythro-3-Methylmalate (R03898, EC 4.2.1.35). Catalysed by 3-isopropylmalate/(R)-2-methylmalate dehydratase small subunit: leuD.
- D-erythro-3-Methylmalate <=> 2-Oxobutanoate. 2-Oxobutanoate + CO2 + NADH + H+ <=> D-erythro-3-Methylmalate + NAD+ (R00994, EC 1.1.1.85). Catalysed by 3-isopropylmalate dehydrogenase: leuB (LVW35_19030).
- Pyruvate => (S)-2-Acetolactate. (S)-2-Acetolactate + CO2 <=> 2 Pyruvate (R00226, EC 2.2.1.6). Catalysed by acetolactate synthase I/III small subunit: ilvN (LVW35_24260).
- Itaconate <=> Itaconyl-CoA. ATP + Itaconate + CoA <=> ADP + Orthophosphate + Itaconyl-CoA (R02404, EC 6.2.1.5). Catalysed by succinyl-CoA synthetase alpha subunit: sucD (LVW35_08755); succinyl-CoA synthetase beta subunit: sucC (LVW35_08750).
